One subsystem of Generic genome-scale metabolic model of Homo sapiens (QuantitativeBiology/ai-hackathon-humangem), a genome-scale metabolic model of Homo sapiens: 33 reactions and 16 genes.

reaction | equation | compartment | EC | gene rule | PMID
steroid sulfatase (sulfoglycolithocholate) | H2O + sulfoglycolithocholate -> glycolithocholate + H+ + sulfate | cytosol | 3.1.6.2 | STS | 1606923, 10049998
Cholate:CoA ligase (AMP-forming) | ATP + cholate + CoA -> AMP + choloyl-CoA + PPi | endoplasmic reticulum | 6.2.1.7 | SLC27A5 or SLC27A2 | 10749848, 10884298, 438652
solute carrier organic anion transporter (cholate) | cholate [extracellular] + GSH [cytosol] + HCO3- [cytosol] <-> cholate [cytosol] + GSH [extracellular] + HCO3- [extracellular] | several | - | SLCO1A2 or SLCO1B3 | 11076394, 11076396, 14579113
solute carrier organic anion transporter (cholate) | cholate [extracellular] + glutathionyl-leukotriene C4 [cytosol] + HCO3- [cytosol] <-> cholate [cytosol] + glutathionyl-leukotriene C4 [extracellular] + HCO3- [extracellular] | several | - | SLCO1A2 or SLCO1B3 | 11076394, 11076396, 14579113
solute carrier organic anion transporter (cholate) | cholate [extracellular] + HCO3- [cytosol] + S-glutathionyl-2-4-dinitrobenzene [cytosol] <-> cholate [cytosol] + HCO3- [extracellular] + S-glutathionyl-2-4-dinitrobenzene [extracellular] | several | - | SLCO1A2 or SLCO1B3 | 11076394, 11076396, 14579113
solute carrier organic anion transporter (cholate) | cholate [extracellular] + HCO3- [cytosol] + S-glutathionyl-ethacrynic acid [cytosol] <-> cholate [cytosol] + HCO3- [extracellular] + S-glutathionyl-ethacrynic acid [extracellular] | several | - | SLCO1A2 or SLCO1B3 | 11076394, 11076396, 14579113
solute carrier organic anion transporter (glycocholate) | glycocholate [extracellular] + GSH [cytosol] + HCO3- [cytosol] <-> glycocholate [cytosol] + GSH [extracellular] + HCO3- [extracellular] | several | - | SLCO1A2 or SLCO1B3 | 11076394, 11076396, 14579113
glycocholate phosphorylation | ATP [cytosol] + glycocholate [cytosol] + H2O [cytosol] -> ADP [cytosol] + glycocholate [extracellular] + H+ [cytosol] + Pi [cytosol] | several | - | ABCB11 or ABCC3 or ABCC4 or SLC51A or SLC51B or ABCC11 | 12663868, 17404808, 11076396
solute carrier (glycocholate) | glycocholate [extracellular] + Na+ [extracellular] -> glycocholate [cytosol] + Na+ [cytosol] | several | - | SLC10A1 or SLC10A2 | 15297262
solute carrier organic anion transporter (glutathionyl-leukotriene C4) | glutathionyl-leukotriene C4 [cytosol] + glycocholate [extracellular] + HCO3- [cytosol] <-> glutathionyl-leukotriene C4 [extracellular] + glycocholate [cytosol] + HCO3- [extracellular] | several | - | SLCO1A2 or SLCO1B3 | 11076394, 11076396, 14579113
solute carrier organic anion transporter (chenodiol) | chenodiol [extracellular] + glutathionyl-leukotriene C4 [cytosol] + HCO3- [cytosol] <-> chenodiol [cytosol] + glutathionyl-leukotriene C4 [extracellular] + HCO3- [extracellular] | several | - | SLCO1A2 or SLCO1B3 | 11076394, 11076396, 14579113
ATP binding cassette subfamily C (chenodiol) | ATP [cytosol] + chenodiol [cytosol] + H2O [cytosol] -> ADP [cytosol] + chenodiol [extracellular] + H+ [cytosol] + Pi [cytosol] | several | - | ABCC2 or ABCC1 | 14716480, 15209530, 15297262
solute carrier (chenodiol) | chenodiol [extracellular] + 2 Na+ [extracellular] -> chenodiol [cytosol] + 2 Na+ [cytosol] | several | - | SLC10A1 or SLC10A2 | 11076396, 11819755, 17404808, 6384004
solute carrier organic anion transporter (chenodiol) | chenodiol [extracellular] + HCO3- [cytosol] + S-glutathionyl-2-4-dinitrobenzene [cytosol] <-> chenodiol [cytosol] + HCO3- [extracellular] + S-glutathionyl-2-4-dinitrobenzene [extracellular] | several | - | SLCO1A2 or SLCO1B3 | 11076394, 11076396, 14579113
solute carrier organic anion transporter (chenodiol) | chenodiol [extracellular] + HCO3- [cytosol] + S-glutathionyl-ethacrynic acid [cytosol] <-> chenodiol [cytosol] + HCO3- [extracellular] + S-glutathionyl-ethacrynic acid [extracellular] | several | - | SLCO1A2 or SLCO1B3 | 11076394, 11076396, 14579113
solute carrier organic anion transporter (GSH) | GSH [cytosol] + HCO3- [cytosol] + taurocholate [extracellular] <-> GSH [extracellular] + HCO3- [extracellular] + taurocholate [cytosol] | several | - | SLCO1A2 or SLCO1B3 | 11076394, 11076396, 14579113
solute carrier organic anion transporter (GSH) | GSH [cytosol] + HCO3- [cytosol] + taurochenodeoxycholate [extracellular] <-> GSH [extracellular] + HCO3- [extracellular] + taurochenodeoxycholate [cytosol] | several | - | SLC7A9 or SLCO1A2 or SLCO1B3 | 11076394, 11076396, 14579113
solute carrier organic anion transporter (glycocholate) | glycocholate [extracellular] + HCO3- [cytosol] + S-glutathionyl-2-4-dinitrobenzene [cytosol] <-> glycocholate [cytosol] + HCO3- [extracellular] + S-glutathionyl-2-4-dinitrobenzene [extracellular] | several | - | SLCO1A2 or SLCO1B3 | 11076394, 11076396, 14579113
solute carrier organic anion transporter (glycocholate) | glycocholate [extracellular] + HCO3- [cytosol] + S-glutathionyl-ethacrynic acid [cytosol] <-> glycocholate [cytosol] + HCO3- [extracellular] + S-glutathionyl-ethacrynic acid [extracellular] | several | - | SLCO1A2 or SLCO1B3 | 11076394, 11076396, 14579113
solute carrier organic anion transporter (glutathionyl-leukotriene C4) | glutathionyl-leukotriene C4 [cytosol] + HCO3- [cytosol] + taurocholate [extracellular] <-> glutathionyl-leukotriene C4 [extracellular] + HCO3- [extracellular] + taurocholate [cytosol] | several | - | SLCO1A2 or SLCO1B3 | 11076394, 11076396, 14579113
solute carrier organic anion transporter (glutathionyl-leukotriene C4) | glutathionyl-leukotriene C4 [cytosol] + HCO3- [cytosol] + taurochenodeoxycholate [extracellular] <-> glutathionyl-leukotriene C4 [extracellular] + HCO3- [extracellular] + taurochenodeoxycholate [cytosol] | several | - | SLC7A9 or SLCO1A2 or SLCO1B3 | 11076394, 11076396, 14579113
solute carrier organic anion transporter (S-glutathionyl-2-4-dinitrobenzene) | HCO3- [cytosol] + S-glutathionyl-2-4-dinitrobenzene [cytosol] + taurocholate [extracellular] <-> HCO3- [extracellular] + S-glutathionyl-2-4-dinitrobenzene [extracellular] + taurocholate [cytosol] | several | - | SLCO1A2 or SLCO1B3 | 11076394, 11076396, 14579113
solute carrier organic anion transporter (S-glutathionyl-ethacrynic acid) | HCO3- [cytosol] + S-glutathionyl-ethacrynic acid [cytosol] + taurocholate [extracellular] <-> HCO3- [extracellular] + S-glutathionyl-ethacrynic acid [extracellular] + taurocholate [cytosol] | several | - | SLCO1A2 or SLCO1B3 | 11076394, 11076396, 14579113
solute carrier organic anion transporter (S-glutathionyl-2-4-dinitrobenzene) | HCO3- [cytosol] + S-glutathionyl-2-4-dinitrobenzene [cytosol] + taurochenodeoxycholate [extracellular] <-> HCO3- [extracellular] + S-glutathionyl-2-4-dinitrobenzene [extracellular] + taurochenodeoxycholate [cytosol] | several | - | SLC7A9 or SLCO1A2 or SLCO1B3 | 11076394, 11076396, 14579113
solute carrier organic anion transporter (S-glutathionyl-ethacrynic acid) | HCO3- [cytosol] + S-glutathionyl-ethacrynic acid [cytosol] + taurochenodeoxycholate [extracellular] <-> HCO3- [extracellular] + S-glutathionyl-ethacrynic acid [extracellular] + taurochenodeoxycholate [cytosol] | several | - | SLCO1A2 or SLCO1B3 | 11076394, 11076396, 14579113
taurochenodeoxycholate phosphorylation | ATP [cytosol] + H2O [cytosol] + taurochenodeoxycholate [cytosol] -> ADP [cytosol] + H+ [cytosol] + Pi [cytosol] + taurochenodeoxycholate [extracellular] | several | - | ABCB11 or ABCC1 or ABCC3 or ABCC4 or SLC51A or SLC51B | 12663868, 17404808, 11076396
solute carrier (taurochenodeoxycholate) | 2 Na+ [extracellular] + taurochenodeoxycholate [extracellular] -> 2 Na+ [cytosol] + taurochenodeoxycholate [cytosol] | several | - | SLC10A1 or SLC10A2 | 11076396, 11819755, 17404808, 6384004
taurocholate phosphorylation | ATP [cytosol] + H2O [cytosol] + taurocholate [cytosol] -> ADP [cytosol] + H+ [cytosol] + Pi [cytosol] + taurocholate [extracellular] | several | - | ABCB11 or ABCC3 or ABCC4 or SLC51A or SLC51B or ABCC11 | 12663868, 17404808, 11076396
solute carrier (taurocholate) | 2 Na+ [extracellular] + taurocholate [extracellular] -> 2 Na+ [cytosol] + taurocholate [cytosol] | several | - | SLC10A1 or SLC10A2 | 11076396, 11819755, 17404808, 6384004
solute carrier (glycocholate) | glycocholate [extracellular] + 2 Na+ [extracellular] -> glycocholate [cytosol] + 2 Na+ [cytosol] | several | - | SLC10A1 or SLC10A2 | 11076396, 11819755, 17404808, 6384004
ATP binding cassette subfamily C (bilirubin-bisglucuronoside) | ATP [cytosol] + bilirubin-bisglucuronoside [cytosol] + H2O [cytosol] -> ADP [cytosol] + bilirubin-bisglucuronoside [extracellular] + H+ [cytosol] + Pi [cytosol] | several | - | ABCC2 or ABCC1 or ABCC3 | 16983557, 16847695
solute carrier (glycochenodeoxycholate) | glycochenodeoxycholate [extracellular] + 2 Na+ [extracellular] -> glycochenodeoxycholate [cytosol] + 2 Na+ [cytosol] | several | - | SLC10A1 or SLC10A2 | 11076396, 11819755, 17404808, 6384004
glycochenodeoxycholate phosphorylation | ATP [cytosol] + glycochenodeoxycholate [cytosol] + H2O [cytosol] -> ADP [cytosol] + glycochenodeoxycholate [extracellular] + H+ [cytosol] + Pi [cytosol] | several | - | ABCB11 or ABCC3 or ABCC4 or SLC51A or SLC51B | 12663868, 17404808, 11076396

Genes: STS, SLC27A5, SLC27A2, ABCC2, ABCC1, SLC10A1, SLC10A2, ABCB11, ABCC3, ABCC4, SLC51A, SLC51B, ABCC11, SLCO1A2, SLCO1B3, SLC7A9

Subsystem: Bile acid recycling